One subsystem of Lactobacillus plantarum strain S2T10D (Tjmoutinho/Lactobacillus), a genome-scale metabolic model of Lactiplantibacillus plantarum: 10 reactions and 10 genes.
The model file names no subsystems; reactions are grouped by the subsystem or pathway that their identifiers have in BiGG, VMH, KEGG or MetaCyc, so a group may be only a fragment of its pathway.

reaction | equation | compartment | EC | gene rule | PMID
sn-Glycero-3-phosphocholine glycerophosphohydrolase | H2O + Glycerophosphocholine → H+ + Glycerol-3-phosphate + Choline | cytosol | 3.1.4.2, 3.1.4.46 | 1590_._478_._peg_._1725 or 1590_._478_._peg_._611 or 1590_._478_._peg_._812 | -
sn-Glycerol-3-phosphate:oxygen 2-oxidoreductase | O2 + Glycerol-3-phosphate → H2O2 + Glycerone-phosphate | cytosol | 1.1.3.21 | 1590_._478_._peg_._138 | -
sn-Glycerol-3-phosphate:NADP+ 2-oxidoreductase | NADP + Glycerol-3-phosphate ⇌ NADPH + H+ + Glycerone-phosphate | cytosol | 1.1.1.94 | 1590_._478_._peg_._2949 or 1590_._478_._peg_._2949 | -
sn-Glycerol-3-phosphate:NAD+ 2-oxidoreductase | NAD + Glycerol-3-phosphate ⇌ NADH + H+ + Glycerone-phosphate | cytosol | 1.1.1.8, 1.1.1.94 | 1590_._478_._peg_._2949 or 1590_._478_._peg_._2949 | -
Acyl-CoA:glycerone-phosphate O-acyltransferase | Glycerone-phosphate + Acyl-CoA ⇌ CoA + Acylglycerone phosphate | cytosol | 2.3.1.42 | 1590_._478_._peg_._3263 | -
sn-Glycero-3-phosphoethanolamine glycerophosphohydrolase | H2O + Glycerophosphoethanolamine ⇌ H+ + Glycerol-3-phosphate + Aminoethanol | cytosol | 3.1.4.2, 3.1.4.46 | 1590_._478_._peg_._1725 or 1590_._478_._peg_._611 or 1590_._478_._peg_._812 | -
CTP:sn-glycerol-3-phosphate cytidylyltransferase | CTP + Glycerol-3-phosphate ⇌ PPi + CDPglycerol | cytosol | 2.7.7.39 | 1590_._478_._peg_._702 | -
ethanolamine ammonia-lyase (acetaldehyde-forming) | Aminoethanol ⇌ NH3 + Acetaldehyde | cytosol | 4.3.1.7 | 1590_._478_._peg_._3210 | -
ATP:choline phosphotransferase | ATP + Choline ⇌ ADP + H+ + Phosphocholine | cytosol | 2.7.1.32 | 1590_._478_._peg_._1576 | -
CTP:ethanolamine-phosphate cytidylyltransferase | CTP + Phosphoethanolamine ⇌ PPi + CDPethanolamine | cytosol | 2.7.7.14 | 1590_._478_._peg_._946 | -

Genes: 1590_._478_._peg_._3210, 1590_._478_._peg_._138, 1590_._478_._peg_._2949, 1590_._478_._peg_._1725, 1590_._478_._peg_._611, 1590_._478_._peg_._812, 1590_._478_._peg_._946, 1590_._478_._peg_._1576, 1590_._478_._peg_._3263, 1590_._478_._peg_._702

Subsystem: Glycerophospholipid metabolism